reduced_model_S7 (LewisLabUCSD/iCHO3K): TRANSPORT, PEROXISOMAL
Organism: an organism or community that the file does not name
57 reactions and 25 genes.

1. acetoacetate intracellular transport unknown mechanism
   acetoacetate [cytosol] <=> acetoacetate [peroxisome]

2. acetaldehyde peroxisomal diffusion
   acetaldehyde [peroxisome] <=> acetaldehyde [cytosol]

3. intracellular transport (peroxisome)
   Dihydroxyacetone phosphate acyl ester [cytosol] <=> Dihydroxyacetone phosphate acyl ester [peroxisome]

4. ADP transporter, peroxisomal
   adp c10h12n5o10p2 [cytosol] <=> adp c10h12n5o10p2 [peroxisome]
   Genes: Slc25a17

5. AKG transporter, peroxisome
   2-oxoglutarate [cytosol] <=> 2-oxoglutarate [peroxisome]

6. Active transport
   2-oxoglutarate [cytosol] + isocitrate [peroxisome] <=> isocitrate [cytosol] + 2-oxoglutarate [peroxisome]

7. AMP transporter, peroxisome
   amp c10h12n5o7p [cytosol] <=> amp c10h12n5o7p [peroxisome]
   Genes: Slc25a17

8. D-aspartate transport, peroxisomal
   d-aspartate(1-) [peroxisome] <=> d-aspartate(1-) [cytosol]

9. coenzyme A transport, peroxisomal
   CoA [cytosol] <=> CoA [peroxisome]
   Genes: Slc25a17

10. EDRxns038
   (5z,9e,14z)-(8xi,11r,12s)-11,12-epoxy-8-hydroxyicosa-5,9,14-trienoate [peroxisome] <=> (5z,9e,14z)-(8xi,11r,12s)-11,12-epoxy-8-hydroxyicosa-5,9,14-trienoate [extracellular space]
   Genes: Slc27a1

11. fatty acid intracellular transport
   atp c10h12n5o13p3 [cytosol] + h2o [cytosol] + eicosatetranoyl coenzyme a [cytosol] => H+ [cytosol] + phosphate [cytosol] + adp c10h12n5o10p2 [cytosol] + eicosatetranoyl-coa; (8z,11z,14z,17z)-eicosatetraenoyl-coa [peroxisome]
   Genes: Abcd1 and Abcd2

12. ethanol reversible peroxisomal transport
   ethanol [cytosol] <=> ethanol [peroxisome]

13. FADH2 transporter, peroxisomal
   FADH2 [cytosol] <=> FADH2 [peroxisome]

14. FAD transporter, peroxisomal
   FAD [cytosol] <=> FAD [peroxisome]
   Genes: Slc25a17

15. formyl coa transport
   formyl-coa(4-) [peroxisome] <=> formyl-coa(4-) [cytosol]

16. lipid, flip-flop intracellular transport
   farnesyl diphosphate [peroxisome] <=> farnesyl diphosphate [endoplasmic reticulum]

17. fatty acid intracellular transport
   hexacosanoyl coa n c260coa c47h82n7o17p3s [cytosol] <=> hexacosanoyl coa n c260coa c47h82n7o17p3s [peroxisome]

18. 7Alpha-Hydroxycholest-4-En-3-One 12Alpha-Hydroxylase
   (25r)-3alpha,7alpha,12alpha-trihydroxy-5beta-cholestan-26-oyl coenzyme a [cytosol] <=> 3alpha,7alpha,12alpha-trihydroxy-5beta-cholestanoyl-coa [peroxisome]
   Genes: LOC100770995

19. HMR_3017
   atp c10h12n5o13p3 [cytosol] + h2o [cytosol] + 13z-eicosenoyl coenzyme a [cytosol] => H+ [cytosol] + phosphate [cytosol] + adp c10h12n5o10p2 [cytosol] + 13z-eicosenoyl coenzyme a [peroxisome]
   Genes: Idh3g or Pdzd4 or Abcd1 or Slc6a8 or Pnck or Dusp9 or Ssr4 or Srpk3 or Bcap31 or Plxnb3 or L1cam

20. HMR 3023
   17z-hexacosenoyl coenzyme a [cytosol] => 17z-hexacosenoyl coenzyme a [peroxisome]
   Genes: Abcd1

21. hypoxanthine diffusion in peroxisome
   hypoxanthine [cytosol] => hypoxanthine [peroxisome]

22. Transport reaction for malate
   (s)-malate(2-) [peroxisome] <=> (s)-malate(2-) [cytosol]

23. NADH transporter, peroxisome
   NADH [cytosol] <=> NADH [peroxisome]
   Genes: Slc25a17

24. transport of NAD into peroxisome
   NAD+ [peroxisome] <=> NAD+ [cytosol]

25. sodium transport via diffusion (peroxisome)
   sodium [cytosol] <=> sodium [peroxisome]
   Genes: Pxmp2 or Pex11a or LOC100771214

26. ammonia peroxisomal transport
   ammonium [cytosol] <=> ammonium [peroxisome]
   Genes: Pxmp2 or Pex11a or LOC100771214

27. superoxide anion transport via diffusion (peroxisome)
   superoxide anion [cytosol] <=> superoxide anion [peroxisome]

28. fatty acid intracellular transport
   atp c10h12n5o13p3 [cytosol] + h2o [cytosol] + 9-octadecenoyl-coa; cis-9-octadecenoyl-coa [cytosol] <=> H+ [cytosol] + phosphate [cytosol] + adp c10h12n5o10p2 [cytosol] + 9-octadecenoyl coenzyme a [peroxisome]

29. Phosphate transporter, peroxisome
   phosphate [cytosol] <=> phosphate [peroxisome]

30. pristcoa peroxisomal transport
   pristanoyl-coa; 2,6,10,14-tetramethylpentadecanoyl-coa [peroxisome] <=> pristanoyl-coa; 2,6,10,14-tetramethylpentadecanoyl-coa [cytosol]

31. Sterol carrier protein 2
   phytanoyl-coa(4-) [cytosol] <=> phytanoyl-coa(4-) [peroxisome]
   Genes: Scp2

32. Sterol carrier protein 2
   4,8 dimethylnonanoyl-coa [cytosol] <=> 4,8 dimethylnonanoyl-coa [peroxisome]
   Genes: Scp2

33. succinate transporter, peroxisome
   succinate [cytosol] <=> succinate [peroxisome]

34. SameRxns133
   chloride [peroxisome] <=> chloride [extracellular space]

35. fatty acid intracellular transport
   tetracosahexaenoyl coenzyme a [cytosol] <=> tetracosahexaenoyl coenzyme a [peroxisome]

36. fatty acid intracellular transport
   tetracosapentaenoyl coenzyme a, n-3 [cytosol] <=> tetracosapentaenoyl coenzyme a, n-3 [peroxisome]

37. fatty acid intracellular transport
   tetracosapentaenoyl coenzyme a, n-6 [cytosol] <=> tetracosapentaenoyl coenzyme a, n-6 [peroxisome]

38. fatty acid intracellular transport
   tetracosatetraenoyl coenzyme a [cytosol] <=> tetracosatetraenoyl coenzyme a [peroxisome]

39. urate export from peroxisome
   urate c5h4n4o3 [peroxisome] => urate c5h4n4o3 [cytosol]

40. Neurotransmitter:Sodium Symporter (NSS) TCDB:2.A.22.3.3
   taurine c2h7no3s [cytosol] => taurine c2h7no3s [peroxisome]
   Genes: Slc6a6

41. MCT 1 Transport reaction
   (r)-mevalonate; 3,5-dihydroxy-3-methylvaleric acid [cytosol] <=> (r)-mevalonate; 3,5-dihydroxy-3-methylvaleric acid [peroxisome]
   Genes: Slc16a1

42. ATP-binding Cassette (ABC) TCDB:3.A.1.203.3
   atp c10h12n5o13p3 [cytosol] + h2o [cytosol] + arachidonic acid [cytosol] => H+ [cytosol] + phosphate [cytosol] + adp c10h12n5o10p2 [cytosol] + arachidonic acid [peroxisome]
   Genes: Abca1

43. ATP-binding Cassette (ABC) TCDB:3.A.1.203.3
   atp c10h12n5o13p3 [cytosol] + h2o [cytosol] + linoleic coenzyme a [cytosol] => H+ [cytosol] + phosphate [cytosol] + adp c10h12n5o10p2 [cytosol] + linoleic coenzyme a [peroxisome]
   Genes: Abcd1

44. Major Facilitator(MFS) TCDB:2.A.1.13.1
   H+ [peroxisome] + (s)-lactate [peroxisome] <=> H+ [cytosol] + (s)-lactate [cytosol]
   Genes: Slc16a1

45. ATP-binding Cassette (ABC) TCDB:3.A.1.203.1
   atp c10h12n5o13p3 [cytosol] + h2o [cytosol] + 3alpha,7alpha,12alpha-trihydroxy-5beta-cholestanoate [cytosol] => H+ [cytosol] + phosphate [cytosol] + adp c10h12n5o10p2 [cytosol] + 3alpha,7alpha,12alpha-trihydroxy-5beta-cholestanoate [peroxisome]
   Genes: Abcd3

46. ATP-binding Cassette (ABC) TCDB:3.A.1.203.1
   atp c10h12n5o13p3 [cytosol] + h2o [cytosol] + 3alpha,7alpha-dihydroxy-5beta-cholestanate [cytosol] => H+ [cytosol] + phosphate [cytosol] + adp c10h12n5o10p2 [cytosol] + 3alpha,7alpha-dihydroxy-5beta-cholestanate [peroxisome]
   Genes: Abcd3

47. Transport of 25(r)tetrahca coenzyme a, peroxisomal
   25(r)tetrahca coenzyme a [cytosol] <=> 25(r)tetrahca coenzyme a [peroxisome]

48. Transport of 3,7,24thca coenzyme a, peroxisomal
   3,7,24thca coenzyme a [cytosol] <=> 3,7,24thca coenzyme a [peroxisome]

49. HMR_7596
   o-alkylglycerone phosphate(2-) [cytosol] <=> o-alkylglycerone phosphate(2-) [peroxisome]

50. HMR_2575
   5,8,11,14,17-eicosapentenoic acid [cytosol] <=> 5,8,11,14,17-eicosapentenoic acid [peroxisome]

51. Transport of Bytyrylcarnitine from Peroxisomes
   butyryl carnitine [peroxisome] <=> butyryl carnitine [cytosol]
   Genes: Slc25a20

52. Esterification of Butyrylcoa to Butyrylcarnitine for Transport
   butanoyl-coa + l-carnitine <=> CoA + butyryl carnitine  (peroxisome)
   Genes: Crot

53. Esterification of Of Hexanoylcoa for Transport into Cytosol
   l-carnitine + hexanoyl-coa (n-c6:0coa) <=> CoA + hexanoyl carnitine  (peroxisome)
   Genes: Crot

54. Transport of Hexanoylcarnitine into Cytosol
   hexanoyl carnitine [peroxisome] <=> hexanoyl carnitine [cytosol]
   Genes: Slc25a20

55. carnitine-propcarnitine carrier, peroxisomal
   l-carnitine [cytosol] + propionyl-carnitine [peroxisome] => l-carnitine [peroxisome] + propionyl-carnitine [cytosol]

56. carnitine/acyl carnitine translocase, peroxisome
   l-carnitine [peroxisome] + Malonylcarnitine [cytosol] => l-carnitine [cytosol] + Malonylcarnitine [peroxisome]

57. carnitine/acyl carnitine translocase, peroxisome
   l-carnitine [cytosol] + octanoyl carnitine [peroxisome] => l-carnitine [peroxisome] + octanoyl carnitine [cytosol]
   Genes: Crot

Genes: Slc25a17, Slc25a20, Crot, Slc27a1, Abcd1, Abcd2, LOC100770995, Idh3g, Pdzd4, Slc6a8, Pnck, Dusp9, Ssr4, Srpk3, Bcap31, Plxnb3, L1cam, Pxmp2, Pex11a, LOC100771214, Scp2, Slc6a6, Slc16a1, Abca1, Abcd3